Path2Models BMID000000141602: Cyanoamino acid metabolism
Organism: Chloroflexus aggregans (strain MD-66 / DSM 9485)
11 reactions and 16 genes.
The model assigns no subsystems; reactions are grouped by the KEGG pathway of their KEGG reaction, so a group may be only a fragment of its pathway. Arrows are two-way because the pipeline did not curate directions.

1. 5,10-Methylenetetrahydrofolate:glycine hydroxymethyltransferase (MNXR2619_i), EC 2.1.2.1
   (6R)-5,10-methylenetetrahydrofolate + H2O + glycine ⇌ L-serine + (6S)-5,6,7,8-tetrahydrofolate  (intracellular)
   Genes: Cagg_3468 or Cagg_0253 or MetaCyc_GHS8_3517_MONOMER
   KEGG R00945

2. (5-Glutamyl)-peptide:amino-acid 5-glutamyltransferase (MNXR41383_i), EC 2.3.2.2
   H2O + gamma-Glutamyl-beta-cyanoalanine ⇌ H(+) + 3-cyano-L-alaninate + L-glutamate  (intracellular)
   Genes: Cagg_2529
   KEGG R03970

3. gamma-Glutamyl-beta-aminopropiononitrile amidohydrolase (MNXR59575_i), EC 2.3.2.2
   H2O + gamma-glutamyl-beta-aminopropiononitrile ⇌ β-aminopropionitrile + L-glutamate  (intracellular)
   Genes: Cagg_2529
   KEGG R03971

4. RXN-5341.c (MNXR22682_i), EC 3.2.1.21
   H2O + linamarin ⇌ beta-D-glucose + 2-hydroxy-2-methylpropanenitrile  (intracellular)
   Genes: Cagg_0078 or Cagg_1689 or Cagg_1691 or MetaCyc_GHS8_2818_MONOMER
   KEGG R10040

5. RXN-9674.c (MNXR23958_i), EC 3.2.1.21
   beta-D-glucose + (2R)-2-hydroxy-2-methylbutanenitrile ⇌ lotaustralin + H2O  (intracellular)
   Genes: Cagg_0078 or Cagg_1689 or Cagg_1691 or MetaCyc_GHS8_2818_MONOMER
   KEGG R10039

6. RXN-9588.c (MNXR12066_i), EC 3.2.1.-, 3.2.1.21
   H2O + dhurrin ⇌ beta-D-glucose + (S)-4-hydroxymandelonitrile  (intracellular)
   Genes: Cagg_0078 or Cagg_1689 or Cagg_1691
   KEGG R10035

7. amygdalin beta-glucosidase (MNXR8496_i), EC 3.2.1.117, 3.2.1.21
   H2O + (R)-amygdalin ⇌ (R)-prunasin + D-glucopyranose  (intracellular)
   Genes: Cagg_0078 or Cagg_1689 or Cagg_1691
   KEGG R02985

8. (R)-Prunasin beta-D-glucohydrolase (MNXR8497_i), EC 3.2.1.118, 3.2.1.21
   H2O + (R)-prunasin ⇌ mandelonitrile + D-glucopyranose  (intracellular)
   Genes: Cagg_0078 or Cagg_1689 or Cagg_1691
   KEGG R02558

9. Formamide amidohydrolase (MNXR2273_i), EC 3.5.1.49
   formamide + H2O ⇌ NH4(+) + formate  (intracellular)
   Genes: MetaCyc_GHS8_2847_MONOMER
   KEGG R00524

10. L-Asparagine amidohydrolase (MNXR842_i), EC 3.5.1.1, 3.5.1.38, 3.5.5.4
   NH4(+) + L-aspartate(1-) ⇌ L-asparagine zwitterion + H2O  (intracellular)
   Genes: Cagg_0165 or Cagg_1962 or Cagg_3428 or MetaCyc_GHS8_167_MONOMER or MetaCyc_GHS8_880_MONOMER
   KEGG R00485

11. L-aspartate:ammonia ligase (AMP-forming) (MNXR844_i), EC 6.3.1.1, 6.3.5.4
   H(+) + diphosphate(3-) + AMP + L-asparagine zwitterion ⇌ NH4(+) + ATP + L-aspartate(1-)  (intracellular)
   Genes: Cagg_0165 or Cagg_1962 or Cagg_3428 or MetaCyc_GHS8_1986_MONOMER or MetaCyc_GHS8_3477_MONOMER
   KEGG R00483